One subsystem of Path2Models BMID000000140965, a genome-scale metabolic model of Verrucosispora maris (strain AB-18-032): 28 reactions and 26 genes.
The model assigns no subsystems; reactions are grouped by the KEGG pathway of their KEGG reaction, so a group may be only a fragment of its pathway. Arrows are two-way because the pipeline did not curate directions.

reaction | equation | compartment | EC | gene rule | PMID
Maleate cis-trans-isomerase | fumarate(2-) <-> maleate(2-) | intracellular | 5.2.1.1 | VAB18032_20605 | -
maleamate amidohydrolase | H2O + maleamate <-> maleate(2-) + NH4(+) | intracellular | 3.5.1.107 | - | -
Nicotinamide amidohydrolase | H2O + nicotinamide <-> NH4(+) + nicotinate | intracellular | 3.5.1.19 | VAB18032_10340 or MetaCyc_GI1P_974_MONOMER or MetaCyc_GI1P_4831_MONOMER | -
Nicotinate D-ribonucleoside:orthophosphate ribosyltransferase | H(+) + nicotinate + alpha-D-ribose 1-phosphate(2-) <-> beta-D-ribosylnicotinate + phosphate | intracellular | 2.4.2.1 | VAB18032_03340 | -
Nicotinate D-ribonucleotide phosphohydrolase | nicotinate beta-D-ribonucleotide + H2O <-> beta-D-ribosylnicotinate + phosphate | intracellular | 3.1.3.5 | VAB18032_27841 | -
Nicotinate D-ribonucleotide:diphosphate phosphoribosyltransferase | H(+) + nicotinate + 5-phosphoribosyl diphosphate <-> diphosphate(3-) + nicotinate beta-D-ribonucleotide | intracellular | 2.4.2.11 | VAB18032_10345 or MetaCyc_GI1P_1175_MONOMER | -
Deamino-NAD+ nucleotidohydrolase | H2O + deamido-NAD(2-) <-> 2 H(+) + AMP + nicotinate beta-D-ribonucleotide | intracellular | 3.6.1.22, 3.6.1.9 | VAB18032_00190 | -
Nicotinate-nucleotide:pyrophosphate phosphoribosyltransferase (carboxylating) | 2 H(+) + 5-phosphoribosyl diphosphate + quinolinate(2-) <-> diphosphate(3-) + CO(2) + nicotinate beta-D-ribonucleotide | intracellular | 2.4.2.19 | VAB18032_02705 or MetaCyc_GI1P_5650_MONOMER | -
ATP:nicotinamide-nucleotide adenylyltransferase | H(+) + nicotinate beta-D-ribonucleotide + ATP <-> diphosphate(3-) + deamido-NAD(2-) | intracellular | 2.7.7.1, 2.7.7.18 | VAB18032_28466 or MetaCyc_GI1P_4775_MONOMER | -
Deamido-NAD+:L-glutamine amido-ligase (AMP-forming) | H2O + ATP + deamido-NAD(2-) + L-glutamine zwitterion <-> H(+) + diphosphate(3-) + AMP + NAD(+) + L-glutamate | intracellular | 6.3.1.5, 6.3.5.1 | VAB18032_27526 or MetaCyc_GI1P_4586_MONOMER | -
NAD+ phosphohydrolase | H2O + NAD(+) <-> 2 H(+) + AMP + beta-nicotinamide D-ribonucleotide | intracellular | 3.6.1.22, 3.6.1.9, 6.5.1.2 | VAB18032_00190 or MetaCyc_GI1P_2887_MONOMER or MetaCyc_GI1P_4461_MONOMER or MetaCyc_GI1P_4698_MONOMER | -
ATP:nicotinamide-nucleotide adenylyltransferase | H(+) + ATP + beta-nicotinamide D-ribonucleotide <-> diphosphate(3-) + NAD(+) | intracellular | 2.7.7.1, 2.7.7.18 | VAB18032_28466 | -
ATP:NAD+ 2'-phosphotransferase | H(+) + NADP(+) + ADP <-> ATP + NAD(+) | intracellular | 2.7.1.23 | VAB18032_15375 or VAB18032_19190 or MetaCyc_GI1P_2191_MONOMER | -
NADPH:NAD+ oxidoreductase | NADPH + NAD(+) <-> NADH(2-) + NADP(+) | intracellular | 1.6.1.1, 1.6.1.2 | VAB18032_19190 or VAB18032_15375 or MetaCyc_GI1P_2945_MONOMER | -
L-aspartate:NAD+ oxidoreductase (deaminating) | H(+) + H(+) + NADH(2-) + Iminoaspartate <-> L-aspartate(1-) + NAD(+) | intracellular | 1.4.1.21 | VAB18032_02710 | -
L-aspartate:oxygen oxidoreductase | H(+) + hydrogen peroxide + Iminoaspartate <-> dioxygen + L-aspartate(1-) | intracellular | 1.4.3.16 | VAB18032_02710 or MetaCyc_GI1P_5651_MONOMER | -
L-aspartate:NADP+ oxidoreductase (deaminating) | H(+) + H(+) + Iminoaspartate + NADPH <-> L-aspartate(1-) + NADP(+) | intracellular | 1.4.1.21 | VAB18032_02710 | -
NADP+ 2'-phosphohydrolase | H2O + NADP(+) <-> NAD(+) + phosphate | intracellular | 3.1.3.- | - | -
deamido-NAD+:ammonia ligase (AMP-forming) | H(+) + diphosphate(3-) + AMP + NAD(+) <-> NH4(+) + ATP + deamido-NAD(2-) | intracellular | 6.3.1.5, 6.3.5.1 | VAB18032_27526 or MetaCyc_GI1P_4586_MONOMER | -
Nicotinamide-D-ribonucleotide amidohydrolase | H2O + beta-nicotinamide D-ribonucleotide <-> NH4(+) + nicotinate beta-D-ribonucleotide | intracellular | 3.5.1.42 | - | -
6-hydroxy-3-succinoylpyridine hydrolase | 2 H(+) + 2 NADH(2-) + dioxygen + 4-(6-hydroxypyridin-3-yl)-4-oxobutanoate <-> 4-oxobutanoate + H2O + 2 NAD(+) + pyridine-2,5-diol | intracellular | 1.14.13.163, 3.7.1.- | - | -
2,5-dihydroxypyridine:oxygen 5,6-oxidoreductase | H(+) + N-formylmaleamate <-> dioxygen + pyridine-2,5-diol | intracellular | 1.13.11.9 | - | -
NAD nucleosidase, mitochondrial | H2O + NAD(+) <-> H(+) + nicotinamide + ADP-D-ribose | intracellular | 3.2.2.5, 3.2.2.6, 3.5.1.- | - | -
N-Ribosylnicotinamide:orthophosphate ribosyltransferase | H(+) + nicotinamide + alpha-D-ribose 1-phosphate(2-) <-> beta-nicotinamide D-riboside + phosphate | intracellular | 2.4.2.1 | VAB18032_03340 | -
Nicotinamide ribonucleotide phosphohydrolase | H2O + beta-nicotinamide D-ribonucleotide <-> beta-nicotinamide D-riboside + phosphate | intracellular | 3.1.3.5 | VAB18032_27841 | -
Nicotinamide D-ribonucleotide phosphoribohydrolase | H2O + beta-nicotinamide D-ribonucleotide <-> H(+) + nicotinamide + D-ribose 5-phosphate | intracellular | 3.2.2.14 | - | -
glycerone phosphate:iminosuccinate alkyltransferase (cyclizing) | Iminoaspartate + glycerone phosphate <-> 2 H2O + quinolinate(2-) + phosphate | intracellular | 2.5.1.72 | VAB18032_27291 or MetaCyc_GI1P_4539_MONOMER | -
N-formylmaleamic acid amidohydrolase | H2O + N-formylmaleamate <-> H(+) + formate + maleamate | intracellular | 3.5.1.106 | - | -

Subsystem: Nicotinate and nicotinamide metabolism